Pathway: Phosphonate and phosphinate metabolism - Serratia sp. FGI94
KEGG pathway smaf00440
Organism: Serratia sp. FGI94 (Prokaryotes > Bacteria > Enterobacteria > Serratia)
Derived from the reference map by orthology, which does not show that the pathway is active here.
Class: Metabolism > Metabolism of other amino acids

Natural products containing carbon-phosphorous bonds, so-called C-P compounds, are derivatives of phosphonate and phosphinate with substitution of alkyl group for hydrogen of phosphorus-hydrogen bonds. C-P compounds have been found in many organisms, but only protists and bacteria, mostly Actinobacteria, have biosynthetic capacity. A common reaction in the biosynthetic pathway is C-P bond forming reaction from phosphoenolpyruvate (PEP) to phosphonopyruvate (PnPy) catalyzed by PEP phosphomutase. 2-Aminoethylphosphonate (AEP) is the most abundant C-P compound in the natural world. AEP derivatives include phosphonoprotein, phosphonoglycan, and phosphonolipid. Other known C-P compounds are bioactive substances used in medicine (antibiotics) and agriculture (herbicide) such as fosfomycin, FR-33289, rhizocticin, and bialaphos.

## Reactions
- Phosphonoacetaldehyde => Acetaldehyde. Phosphonoacetaldehyde + H2O <=> Acetaldehyde + Orthophosphate (R00747, EC 3.11.1.1). Catalysed by phosphonoacetaldehyde hydrolase: D781_1948.
- Methylphosphonate => alpha-D-Ribose 1-methylphosphonate 5-triphosphate. ATP + Methylphosphonate <=> alpha-D-Ribose 1-methylphosphonate 5-triphosphate + Adenine (R10185, EC 2.7.8.37). Catalysed by alpha-D-ribose 1-methylphosphonate 5-triphosphate synthase subunit PhnL: D781_0434; alpha-D-ribose 1-methylphosphonate 5-triphosphate synthase subunit PhnI: D781_0437; alpha-D-ribose 1-methylphosphonate 5-triphosphate synthase subunit PhnH: D781_0438; alpha-D-ribose 1-methylphosphonate 5-triphosphate synthase subunit PhnG: D781_0439.
- alpha-D-Ribose 1-methylphosphonate 5-triphosphate => alpha-D-Ribose 1-methylphosphonate 5-phosphate. alpha-D-Ribose 1-methylphosphonate 5-triphosphate + H2O <=> alpha-D-Ribose 1-methylphosphonate 5-phosphate + Diphosphate (R10186, EC 3.6.1.63). Catalysed by alpha-D-ribose 1-methylphosphonate 5-triphosphate diphosphatase: D781_0433.
- alpha-D-Ribose 1-methylphosphonate 5-phosphate => Methane + alpha-D-Ribose 1,2-cyclic phosphate 5-phosphate. alpha-D-Ribose 1-methylphosphonate 5-phosphate + S-Adenosyl-L-methionine + Reduced acceptor <=> alpha-D-Ribose 1,2-cyclic phosphate 5-phosphate + Methane + L-Methionine + 5'-Deoxyadenosine + Acceptor (R10204, EC 4.7.1.1). Catalysed by alpha-D-ribose 1-methylphosphonate 5-phosphate C-P lyase: D781_0436.
- alpha-D-Ribose 1,2-cyclic phosphate 5-phosphate => D-Ribose 1,5-bisphosphate. alpha-D-Ribose 1,2-cyclic phosphate 5-phosphate + H2O <=> D-Ribose 1,5-bisphosphate (R10205, EC 3.1.4.55). Catalysed by phosphoribosyl 1,2-cyclic phosphate phosphodiesterase: D781_0431.
- 2-Aminoethylphosphonate => Phosphonoacetaldehyde. 2-Aminoethylphosphonate + Pyruvate <=> Phosphonoacetaldehyde + L-Alanine (R04152, EC 2.6.1.37). Catalysed by 2-aminoethylphosphonate-pyruvate transaminase: D781_1947.
